One subsystem of Model Exported from COBRA Toolbox (emilpaulitz/PCM), a genome-scale metabolic model of an organism or community that the file does not name: 7 reactions and 3 genes.

1. L-Phenylalanine:2-oxoglutarate aminotransferase, EC 2.6.1.1, 2.6.1.9
   alpha-Ketoglutarate, 2-Oxoglutarate + Phenylalanine => Glutamate + Phenylpyruvate  (chloroplast)
   Genes: ATBla_1_2G22170

2. L-Phenylalanine:2-oxoglutarate aminotransferase (reversible), EC 2.6.1.1, 2.6.1.9
   Glutamate + Phenylpyruvate => alpha-Ketoglutarate, 2-Oxoglutarate + Phenylalanine  (chloroplast)
   Genes: ATBla_1_2G22170

3. L-Phenylalanine:2-oxoglutarate aminotransferase, EC 2.6.1.1, 2.6.1.9
   alpha-Ketoglutarate, 2-Oxoglutarate + Phenylalanine => Glutamate + Phenylpyruvate  (chloroplast)
   Genes: ATBla_1_4G38830

4. L-Phenylalanine:2-oxoglutarate aminotransferase (reversible), EC 2.6.1.1, 2.6.1.9
   Glutamate + Phenylpyruvate => alpha-Ketoglutarate, 2-Oxoglutarate + Phenylalanine  (chloroplast)
   Genes: ATBla_1_4G38830

5. phenylpyruvate carboxy-lyase (phenylacetaldehyde-forming)
   H+, proton + Phenylpyruvate => Phenylacetaldehyde + CO2, carbon dioxide  (chloroplast)
   Note: Evidence and GPR from Uniprot or BRENDA

6. phenylethylalcohol:NAD+ oxidoreductase (reversible)
   NADH + H+, proton + Phenylacetaldehyde => Phenylethyl alcohol + NAD+  (chloroplast)
   Genes: ATBla_1_1G32610
   Note: Evidence and GPR from Uniprot or BRENDA

7. phenylethylalcohol:NAD+ oxidoreductase
   Phenylethyl alcohol + NAD+ => NADH + H+, proton + Phenylacetaldehyde  (chloroplast)
   Genes: ATBla_1_1G32610
   Note: Evidence and GPR from Uniprot or BRENDA

Genes: ATBla_1_2G22170, ATBla_1_4G38830, ATBla_1_1G32610

Subsystem: MetaCyc:L-phenylalanine degradation III